blankName (saracardoso/Metabolic_Models): Transport reactions (part 2 of 21)
Organism: Homo sapiens
4034 reactions and 586 genes.

- H+ [cytosol] + isocitrate [cytosol] + oxalate [mitochondria] -> H+ [mitochondria] + isocitrate [mitochondria] + oxalate [cytosol]. MAR06292, encoded by SLC25A1. PMID 14598172.
- isocitrate [mitochondria] + PEP [cytosol] <-> isocitrate [cytosol] + PEP [mitochondria]. MAR06297, encoded by SLC25A1. PMID 14598172.
- H+ [cytosol] + isocitrate [cytosol] + succinate [mitochondria] -> H+ [mitochondria] + isocitrate [mitochondria] + succinate [cytosol]. MAR06290, encoded by SLC25A1. PMID 14598172.
- isocitrate [mitochondria] + malate [cytosol] <-> isocitrate [cytosol] + malate [mitochondria]. Mitochondrial Carrier (Mc) Tcdb:2.A.29.7.2, encoded by SLC25A1. PMID 14598172, 16919238, 17173541, 18406340, 8132483.
- H+ [cytosol] + isocitrate [cytosol] + malate [mitochondria] -> H+ [mitochondria] + isocitrate [mitochondria] + malate [cytosol]. MAR06291, encoded by SLC25A1. PMID 14598172.
- isocitrate [mitochondria] + succinate [cytosol] <-> isocitrate [cytosol] + succinate [mitochondria]. Mitochondrial Carrier (Mc) Tcdb:2.A.29.7.2, encoded by SLC25A1. PMID 14598172, 16919238, 17173541, 18406340, 8132483.
- isocitrate [cytosol] <-> isocitrate [peroxisome]. MAR06986, no gene assigned.
- isocitrate [mitochondria] + oxalate [cytosol] <-> isocitrate [cytosol] + oxalate [mitochondria]. Mitochondrial Carrier (Mc) Tcdb:2.A.29.7.2, encoded by SLC25A1. PMID 14598172, 16919238, 17173541, 18406340, 8132483.
- isocitrate [extracellular] <-> isocitrate [cytosol]. Transport of Isocitrate, no gene assigned.
- cis-aconitate [cytosol] + H+ [cytosol] + oxalate [mitochondria] -> cis-aconitate [mitochondria] + H+ [mitochondria] + oxalate [cytosol]. MAR06296, encoded by SLC25A1. PMID 14598172.
- cis-aconitate [mitochondria] + succinate [cytosol] <-> cis-aconitate [cytosol] + succinate [mitochondria]. Mitochondrial Carrier (Mc) Tcdb:2.A.29.7.2, encoded by SLC25A1. PMID 14598172, 16919238, 17173541, 18406340, 8132483.
- cis-aconitate [cytosol] + H+ [cytosol] + malate [mitochondria] -> cis-aconitate [mitochondria] + H+ [mitochondria] + malate [cytosol]. MAR06295, encoded by SLC25A1. PMID 14598172.
- cis-aconitate [mitochondria] + malate [cytosol] <-> cis-aconitate [cytosol] + malate [mitochondria]. Mitochondrial Carrier (Mc) Tcdb:2.A.29.7.2, encoded by SLC25A1. PMID 14598172, 16919238, 17173541, 18406340, 8132483.
- cis-aconitate [mitochondria] + oxalate [cytosol] <-> cis-aconitate [cytosol] + oxalate [mitochondria]. Mitochondrial Carrier (Mc) Tcdb:2.A.29.7.2, encoded by SLC25A1. PMID 14598172, 16919238, 17173541, 18406340, 8132483.
- cis-aconitate [cytosol] + 3 Na+ [cytosol] -> 3 Na+ [extracellular] + cis-aconitate [extracellular]. Transport of Cis-Aconitate, Extracellular, no gene assigned. Closed in the default model.
- malate [mitochondria] + OAA [cytosol] -> malate [cytosol] + OAA [mitochondria]. MAR03949, no gene assigned. Closed in the default model.
- fumarate [cytosol] + malate [mitochondria] <-> fumarate [mitochondria] + malate [cytosol]. MAR04855, encoded by SLC25A11. PMID 14598172, 17173541, 18406340, 10585886, 4424886, 4441366, 5099217, 8329439.
- fumarate [cytosol] + succinate [mitochondria] <-> fumarate [mitochondria] + succinate [cytosol]. MAR04854, encoded by SLC25A10. PMID 14598172, 17173541, 18406340, 10585886, 4424886, 4441366, 5099217, 8329439.
- fumarate [cytosol] + thiosulfate [mitochondria] <-> fumarate [mitochondria] + thiosulfate [cytosol]. MAR06521, encoded by SLC25A10.
- fumarate [cytosol] + sulfite [mitochondria] <-> fumarate [mitochondria] + sulfite [cytosol]. MAR08741, encoded by SLC25A10.
- fumarate [cytosol] + sulfate [mitochondria] <-> fumarate [mitochondria] + sulfate [cytosol]. MAR08742, encoded by SLC25A10.
- 2 ATP [cytosol] + 2 H2O [cytosol] + sulfate [cytosol] -> 2 ADP [cytosol] + 2 H+ [cytosol] + 2 Pi [cytosol] + sulfate [extracellular]. MAR01913, no gene assigned. PMID 15297262. Closed in the default model.
- HCO3- [cytosol] + sulfate [extracellular] -> HCO3- [extracellular] + sulfate [cytosol]. MAR01914, encoded by SLC26A3 or SLC26A8 or SLC26A1 or SLC26A7 or SLC26A2 or SLC26A9 or SLC26A11. PMID 12759755. Closed in the default model.
- HCO3- [cytosol] + lithocholate [extracellular] + S-glutathionyl-2-4-dinitrobenzene [cytosol] <-> HCO3- [extracellular] + lithocholate [cytosol] + S-glutathionyl-2-4-dinitrobenzene [extracellular]. MAR06069, encoded by SLCO1A2 and SLCO1B3. PMID 11076394, 11076396, 14579113.
- HCO3- [cytosol] + lithocholate [extracellular] + S-glutathionyl-ethacrynic acid [cytosol] <-> HCO3- [extracellular] + lithocholate [cytosol] + S-glutathionyl-ethacrynic acid [extracellular]. MAR06070, encoded by SLCO1A2 and SLCO1B3. PMID 11076394, 11076396, 14579113.
- HCO3- [cytosol] + S-glutathionyl-ethacrynic acid [cytosol] + taurolithocholate [extracellular] <-> HCO3- [extracellular] + S-glutathionyl-ethacrynic acid [extracellular] + taurolithocholate [cytosol]. MAR06073, encoded by SLCO1A2 and SLCO1B3. PMID 11076394, 11076396, 14579113.
- HCO3- [cytosol] + S-glutathionyl-ethacrynic acid [cytosol] + tauroursodeoxycholate [extracellular] <-> HCO3- [extracellular] + S-glutathionyl-ethacrynic acid [extracellular] + tauroursodeoxycholate [cytosol]. MAR06082, encoded by SLCO1A2 and SLCO1B3. PMID 11076394, 11076396, 14579113.
- glycoursodeoxycholate [extracellular] + HCO3- [cytosol] + S-glutathionyl-ethacrynic acid [cytosol] <-> glycoursodeoxycholate [cytosol] + HCO3- [extracellular] + S-glutathionyl-ethacrynic acid [extracellular]. MAR06085, encoded by SLCO1A2 and SLCO1B3. PMID 11076394, 11076396, 14579113.
- HCO3- [cytosol] + S-glutathionyl-ethacrynic acid [cytosol] + sulfoglycolithocholate [extracellular] <-> HCO3- [extracellular] + S-glutathionyl-ethacrynic acid [extracellular] + sulfoglycolithocholate [cytosol]. MAR06088, encoded by SLCO1A2 and SLCO1B3. PMID 11076394, 11076396, 14579113.
- HCO3- [cytosol] + S-glutathionyl-2-4-dinitrobenzene [cytosol] + sulfotaurolithocholate [extracellular] <-> HCO3- [extracellular] + S-glutathionyl-2-4-dinitrobenzene [extracellular] + sulfotaurolithocholate [cytosol]. MAR06090, encoded by SLCO1A2 and SLCO1B3. PMID 11076394, 11076396, 14579113.
- GSH [cytosol] + HCO3- [cytosol] + leukotriene E4 [extracellular] <-> GSH [extracellular] + HCO3- [extracellular] + leukotriene E4 [cytosol]. MAR06106, encoded by SLCO1B1. PMID 11076394, 11076396, 14579113.
- 20-hydroxy-arachidonate [cytosol] + GSH [extracellular] + HCO3- [extracellular] -> 20-hydroxy-arachidonate [extracellular] + GSH [cytosol] + HCO3- [cytosol]. MAR06220, encoded by SLCO2A1. PMID 11076394, 11076396, 14579113. Closed in the default model.
- ATP [cytosol] + GSH [cytosol] + H2O [cytosol] -> ADP [cytosol] + GSH [mitochondria] + H+ [cytosol] + Pi [cytosol]. MAR08771, no gene assigned. Closed in the default model.
- GSH [cytosol] + HCO3- [cytosol] + histamine [extracellular] -> GSH [extracellular] + HCO3- [extracellular] + histamine [cytosol]. MAR04436, encoded by SLCO1A2 and SLCO1B3. PMID 14579113. Closed in the default model.
- GSH [cytosol] + HCO3- [cytosol] + leukotriene A4 [extracellular] <-> GSH [extracellular] + HCO3- [extracellular] + leukotriene A4 [cytosol]. MAR06221, encoded by SLCO2A1. PMID 11076394, 11076396, 14579113.
- GSH [cytosol] + HCO3- [cytosol] + leukotriene B4 [extracellular] <-> GSH [extracellular] + HCO3- [extracellular] + leukotriene B4 [cytosol]. MAR06222, encoded by SLCO2A1. PMID 11076394, 11076396, 14579113.
- GSH [cytosol] + HCO3- [cytosol] + prostaglandin A1 [extracellular] <-> GSH [extracellular] + HCO3- [extracellular] + prostaglandin A1 [cytosol]. MAR06224, encoded by SLCO2A1. PMID 11076394, 11076396, 14579113.
- GSH [cytosol] + HCO3- [cytosol] + prostaglandin E1 [extracellular] <-> GSH [extracellular] + HCO3- [extracellular] + prostaglandin E1 [cytosol]. MAR06233, encoded by SLCO2A1. PMID 11076394, 11076396, 14579113.
- GSH [cytosol] + HCO3- [cytosol] + prostaglandin F2alpha [extracellular] <-> GSH [extracellular] + HCO3- [extracellular] + prostaglandin F2alpha [cytosol]. MAR06236, encoded by SLCO2A1. PMID 11076394, 11076396, 14579113.
- GSH [cytosol] + HCO3- [cytosol] + 10-HETE [extracellular] <-> 10-HETE [cytosol] + GSH [extracellular] + HCO3- [extracellular]. Resistance-Nodulation-Cell Division (Rnd) Tcdb:2.A.60.1.2, encoded by SLCO2A1. PMID 11076394, 11076396, 14579113.
- 10-HETE [cytosol] + ATP [cytosol] + H2O [cytosol] -> ADP [cytosol] + H+ [cytosol] + Pi [cytosol] + 10-HETE [extracellular]. Transport of W-Hydroxyl Arachidonic Acid, Active Transport, no gene assigned. PMID 24653705, 9831619, 5555776, 23104810. Closed in the default model.
- glutathionyl-leukotriene C4 [cytosol] + HCO3- [cytosol] + 10-HETE [extracellular] -> 10-HETE [cytosol] + glutathionyl-leukotriene C4 [extracellular] + HCO3- [extracellular]. Resistance-Nodulation-Cell Division (Rnd) Tcdb:2.A.60.1.5, encoded by SLCO1B1. PMID 11076396, 14579113. Closed in the default model.
- 10-HETE [cytosol] -> 10-HETE [extracellular]. Transport of W-Hydroxyl Arachidonic Acid, Diffusion, no gene assigned. Closed in the default model.
- HCO3- [cytosol] + S-glutathionyl-2-4-dinitrobenzene [cytosol] + 10-HETE [extracellular] -> 10-HETE [cytosol] + HCO3- [extracellular] + S-glutathionyl-2-4-dinitrobenzene [extracellular]. Resistance-Nodulation-Cell Division (Rnd) Tcdb:2.A.60.1.5, encoded by SLCO1B1. PMID 11076396, 14579113. Closed in the default model.
- bilirubin [extracellular] + HCO3- [cytosol] + S-glutathionyl-2-4-dinitrobenzene [cytosol] <-> bilirubin [cytosol] + HCO3- [extracellular] + S-glutathionyl-2-4-dinitrobenzene [extracellular]. MAR06109, encoded by SLCO1A2 and SLCO1B3. PMID 14579113, 11076396.
- bilirubin [cytosol] <-> bilirubin [endoplasmic reticulum]. MAR04765, no gene assigned. PMID 12883891, 12856180, 11023036, 1554704, 18021224, 4553030, 793184, 8725559, 8781017, 12739169.
- bilirubin [cytosol] + Na+ [cytosol] -> bilirubin [endoplasmic reticulum] + Na+ [endoplasmic reticulum]. MAR05004, encoded by CP. PMID 11023036, 1554704, 18021224, 4553030, 8725559. Closed in the default model.
- HCO3- [cytosol] + prostaglandin E2 [extracellular] + S-glutathionyl-2-4-dinitrobenzene [cytosol] <-> HCO3- [extracellular] + prostaglandin E2 [cytosol] + S-glutathionyl-2-4-dinitrobenzene [extracellular]. MAR06121, encoded by SLCO1A2 and SLCO1B3. PMID 14579113, 11076396.
- estrone 3-sulfate [extracellular] + glutathionyl-leukotriene C4 [cytosol] + HCO3- [cytosol] <-> estrone 3-sulfate [cytosol] + glutathionyl-leukotriene C4 [extracellular] + HCO3- [extracellular]. MAR06130, encoded by SLCO1B1. PMID 14579113, 11076396.
- estrone 3-sulfate [cytosol] -> estrone 3-sulfate [endoplasmic reticulum]. MAR07944, no gene assigned. Closed in the default model.
- ATP [cytosol] + estrone 3-sulfate [cytosol] + H2O [cytosol] -> ADP [cytosol] + estrone 3-sulfate [extracellular] + H+ [cytosol] + Pi [cytosol]. Estrone-Sulphate Transport by ABCa11, encoded by ABCC11. Closed in the default model.
- estrone 3-sulfate [extracellular] + HCO3- [cytosol] -> estrone 3-sulfate [cytosol] + HCO3- [extracellular]. MAR06129, encoded by SLCO1A2 or SLCO4A1 or SLCO1B3 or SLCO1B1 or SLCO2B1 or SLCO1C1 or SLCO3A1. Closed in the default model.
- dehydroepiandrosterone sulfate [extracellular] + glutathionyl-leukotriene C4 [cytosol] + HCO3- [cytosol] <-> dehydroepiandrosterone sulfate [cytosol] + glutathionyl-leukotriene C4 [extracellular] + HCO3- [extracellular]. MAR06133, encoded by SLCO1B1. PMID 14579113, 11076396.
- dehydroepiandrosterone sulfate [cytosol] -> dehydroepiandrosterone sulfate [endoplasmic reticulum]. MAR07951, no gene assigned. Closed in the default model.
- ATP [cytosol] + dehydroepiandrosterone sulfate [cytosol] + H2O [cytosol] -> ADP [cytosol] + dehydroepiandrosterone sulfate [extracellular] + H+ [cytosol] + Pi [cytosol]. Dhea Transport by ABCa11, encoded by ABCC11. Closed in the default model.
- dehydroepiandrosterone sulfate [extracellular] + HCO3- [cytosol] + S-glutathionyl-2-4-dinitrobenzene [cytosol] -> dehydroepiandrosterone sulfate [cytosol] + HCO3- [extracellular] + S-glutathionyl-2-4-dinitrobenzene [extracellular]. MAR06134, encoded by SLCO1B1. PMID 14579113, 11076396. Closed in the default model.
- 20-hydroxy-arachidonate [cytosol] + glutathionyl-leukotriene C4 [extracellular] + HCO3- [extracellular] -> 20-hydroxy-arachidonate [extracellular] + glutathionyl-leukotriene C4 [cytosol] + HCO3- [cytosol]. MAR06142, encoded by SLCO1B1. PMID 14579113, 11076396. Closed in the default model.
- glutathionyl-leukotriene C4 [cytosol] + HCO3- [cytosol] + noradrenaline [extracellular] -> glutathionyl-leukotriene C4 [extracellular] + HCO3- [extracellular] + noradrenaline [cytosol]. MAR01898, encoded by SLC7A9 or SLCO1A2 or SLCO1B3. PMID 14579113. Closed in the default model.
- 20-hydroxy-arachidonate [cytosol] + HCO3- [extracellular] + S-glutathionyl-2-4-dinitrobenzene [extracellular] -> 20-hydroxy-arachidonate [extracellular] + HCO3- [cytosol] + S-glutathionyl-2-4-dinitrobenzene [cytosol]. MAR06143, encoded by SLCO1B1. PMID 14579113, 11076396. Closed in the default model.
- HCO3- [cytosol] + taurocholate [extracellular] -> HCO3- [extracellular] + taurocholate [cytosol]. MAR01878, encoded by SLCO1A2 or SLCO4A1 or SLCO1B3 or SLCO1B1. Closed in the default model.
- 20-hydroxy-arachidonate [cytosol] + HCO3- [extracellular] + S-glutathionyl-ethacrynic acid [extracellular] -> 20-hydroxy-arachidonate [extracellular] + HCO3- [cytosol] + S-glutathionyl-ethacrynic acid [cytosol]. MAR06144, encoded by SLCO1B1. PMID 14579113, 11076396. Closed in the default model.
- HCO3- [cytosol] + noradrenaline [extracellular] + S-glutathionyl-2-4-dinitrobenzene [cytosol] -> HCO3- [extracellular] + noradrenaline [cytosol] + S-glutathionyl-2-4-dinitrobenzene [extracellular]. MAR01899, encoded by SLC7A9 or SLCO1A2 or SLCO1B3. PMID 14579113. Closed in the default model.
- HCO3- [cytosol] + prostaglandin A2 [extracellular] + S-glutathionyl-2-4-dinitrobenzene [cytosol] <-> HCO3- [extracellular] + prostaglandin A2 [cytosol] + S-glutathionyl-2-4-dinitrobenzene [extracellular]. MAR06167, encoded by SLCO1B1. PMID 14579113, 11076396.
- HCO3- [cytosol] + prostaglandin D2 [extracellular] + S-glutathionyl-ethacrynic acid [cytosol] <-> HCO3- [extracellular] + prostaglandin D2 [cytosol] + S-glutathionyl-ethacrynic acid [extracellular]. MAR06186, encoded by SLCO1B1. PMID 14579113, 11076396.
- HCO3- [cytosol] + prostaglandin E3 [extracellular] + S-glutathionyl-ethacrynic acid [cytosol] <-> HCO3- [extracellular] + prostaglandin E3 [cytosol] + S-glutathionyl-ethacrynic acid [extracellular]. MAR06195, encoded by SLCO1B1. PMID 14579113, 11076396.
- HCO3- [extracellular] + PEP [cytosol] <-> HCO3- [cytosol] + PEP [extracellular]. Transport of Phosphoenolpyruvate (EC 1.5.1.2), no gene assigned.
- HCO3- [cytosol] + noradrenaline [extracellular] + S-glutathionyl-ethacrynic acid [cytosol] -> HCO3- [extracellular] + noradrenaline [cytosol] + S-glutathionyl-ethacrynic acid [extracellular]. MAR01900, encoded by SLC7A9 or SLCO1A2 or SLCO1B3. PMID 14579113. Closed in the default model.
- 3alpha,12alpha-dihydroxy-5beta-cholanate [cytosol] + HCO3- [extracellular] <-> HCO3- [cytosol] + 3alpha,12alpha-dihydroxy-5beta-cholanate [extracellular]. Transport of Deoxycholate, Antiport with Bicarbonate, no gene assigned. PMID 9334206.
- glutathionyl-leukotriene C4 [cytosol] + HCO3- [cytosol] + serotonin [extracellular] -> glutathionyl-leukotriene C4 [extracellular] + HCO3- [extracellular] + serotonin [cytosol]. MAR01901, encoded by SLC7A9 or SLCO1A2 or SLCO1B3. PMID 14579113. Closed in the default model.
- HCO3- [extracellular] + taurodeoxycholate [cytosol] <-> HCO3- [cytosol] + taurodeoxycholate [extracellular]. Transport of Taurodeoxycholate, Antiport with Bicarbonate, no gene assigned. PMID 9334206.
- HCO3- [cytosol] + serotonin [extracellular] + S-glutathionyl-2-4-dinitrobenzene [cytosol] -> HCO3- [extracellular] + serotonin [cytosol] + S-glutathionyl-2-4-dinitrobenzene [extracellular]. MAR01902, encoded by SLC7A9 or SLCO1A2 or SLCO1B3. PMID 14579113. Closed in the default model.
- HCO3- [extracellular] + 5beta-cholestane-3alpha,7alpha,12alpha,24s,25-pentol [cytosol] -> HCO3- [cytosol] + 5beta-cholestane-3alpha,7alpha,12alpha,24s,25-pentol [extracellular]. Transport of 5Beta-Cholestane-3Alpha, 7Alpha, 12Alpha, 24S, 25-Pentol, Atiport with Bicarbonate, no gene assigned. PMID 9334206. Closed in the default model.
- HCO3- [cytosol] + serotonin [extracellular] + S-glutathionyl-ethacrynic acid [cytosol] -> HCO3- [extracellular] + serotonin [cytosol] + S-glutathionyl-ethacrynic acid [extracellular]. MAR01903, encoded by SLC7A9 or SLCO1A2 or SLCO1B3. PMID 14579113. Closed in the default model.
- HCO3- [extracellular] + malonate [cytosol] -> HCO3- [cytosol] + malonate [extracellular]. Malonate Transport, Antiport with Bicarbonate, no gene assigned. PMID 3627105. Closed in the default model.
- acetylcholine [extracellular] + glutathionyl-leukotriene C4 [cytosol] + HCO3- [cytosol] -> acetylcholine [cytosol] + glutathionyl-leukotriene C4 [extracellular] + HCO3- [extracellular]. MAR01904, encoded by SLC7A9 or SLCO1A2 or SLCO1B3. PMID 14579113. Closed in the default model.
- acetylcholine [cytosol] -> acetylcholine [extracellular]. MAR06245, encoded by SLC22A2 or SLC22A3 or SLC22A1. PMID 12883891. Closed in the default model.
- acetylcholine [extracellular] + HCO3- [cytosol] + S-glutathionyl-2-4-dinitrobenzene [cytosol] -> acetylcholine [cytosol] + HCO3- [extracellular] + S-glutathionyl-2-4-dinitrobenzene [extracellular]. MAR01905, encoded by SLC7A9 or SLCO1A2 or SLCO1B3. PMID 14579113. Closed in the default model.
- 3 acetylcholine [cytosol] + 2 ATP [cytosol] + 2 H2O [cytosol] -> 3 acetylcholine [extracellular] + 2 ADP [cytosol] + 2 H+ [cytosol] + 2 Pi [cytosol]. MAR07681, encoded by SLC18A3. Closed in the default model.
- acetylcholine [extracellular] + HCO3- [cytosol] + S-glutathionyl-ethacrynic acid [cytosol] -> acetylcholine [cytosol] + HCO3- [extracellular] + S-glutathionyl-ethacrynic acid [extracellular]. MAR01906, encoded by SLC7A9 or SLCO1A2 or SLCO1B3. PMID 14579113. Closed in the default model.
- acetylcholine [cytosol] -> acetylcholine [nucleus]. MAR08363, no gene assigned. Closed in the default model.
- acetylcholine [cytosol] + ATP [cytosol] + H2O [cytosol] -> acetylcholine [extracellular] + ADP [cytosol] + H+ [cytosol] + Pi [cytosol]. Acetylcholine Secretion via Secretory Vesicle (ATP Driven), encoded by SLC18A3. PMID 12827358, 15383652. Closed in the default model.
- acetylcholine [extracellular] + GSH [cytosol] + HCO3- [cytosol] -> acetylcholine [cytosol] + GSH [extracellular] + HCO3- [extracellular]. MAR06216, encoded by SLCO1A2 and SLCO1B3. PMID 14579113. Closed in the default model.
- HCO3- [cytosol] + sulfochenodeoxycholate [extracellular] <-> HCO3- [extracellular] + sulfochenodeoxycholate [cytosol]. Chenodeoxycholic acid 3-sulfate transport via bicarbonate countertransport, encoded by SLCO1B3 or SLCO1B1. PMID 19131563.
- HCO3- [cytosol] + Ursodeoxycholic acid 3-sulfate [extracellular] <-> HCO3- [extracellular] + Ursodeoxycholic acid 3-sulfate [cytosol]. Ursodeoxycholic acid 3-sulfate transport via bicarbonate countertransport, encoded by SLCO1B3 or SLCO1B1. PMID 19131563.
- HCO3- [cytosol] + ursodeoxycholate [extracellular] <-> HCO3- [extracellular] + ursodeoxycholate [cytosol]. Ursodeoxycholic acid transport via bicarbonate countertransport, encoded by SLCO1B3 or SLCO1B1 or SLC51A or SLC51B. PMID 25210150, 26579438.
- ATP [cytosol] + H2O [cytosol] + ursodeoxycholate [cytosol] -> ADP [cytosol] + H+ [cytosol] + Pi [cytosol] + ursodeoxycholate [extracellular]. Transport of Bile Acid, Ursodeoxycholate, Active Transport, encoded by ABCC2 or ABCB11 or ABCC3 or ABCC4. PMID 19498215. Closed in the default model.
- GSH [cytosol] + HCO3- [cytosol] + ursodeoxycholate [extracellular] -> GSH [extracellular] + HCO3- [extracellular] + ursodeoxycholate [cytosol]. MAR06063, encoded by SLCO1A2 and SLCO1B3. PMID 11076394, 11076396, 14579113. Closed in the default model.
- glutathionyl-leukotriene C4 [cytosol] + HCO3- [cytosol] + ursodeoxycholate [extracellular] -> glutathionyl-leukotriene C4 [extracellular] + HCO3- [extracellular] + ursodeoxycholate [cytosol]. MAR06077, encoded by SLCO1A2 and SLCO1B3. PMID 11076394, 11076396, 14579113. Closed in the default model.
- HCO3- [cytosol] + S-glutathionyl-2-4-dinitrobenzene [cytosol] + ursodeoxycholate [extracellular] -> HCO3- [extracellular] + S-glutathionyl-2-4-dinitrobenzene [extracellular] + ursodeoxycholate [cytosol]. MAR06078, encoded by SLCO1A2 and SLCO1B3. PMID 11076394, 11076396, 14579113. Closed in the default model.
- HCO3- [cytosol] + S-glutathionyl-ethacrynic acid [cytosol] + ursodeoxycholate [extracellular] -> HCO3- [extracellular] + S-glutathionyl-ethacrynic acid [extracellular] + ursodeoxycholate [cytosol]. MAR06079, encoded by SLCO1A2 and SLCO1B3. PMID 11076394, 11076396, 14579113. Closed in the default model.
- 2 Na+ [extracellular] + ursodeoxycholate [extracellular] -> 2 Na+ [cytosol] + ursodeoxycholate [cytosol]. Ursodeoxycholic acid transport via sodium cotransport, encoded by SLC10A1 or SLC10A2. PMID 25210150, 26579438. Closed in the default model.
- ATP [cytosol] + H2O [cytosol] + Ursodeoxycholic acid 3-sulfate [cytosol] -> ADP [cytosol] + H+ [cytosol] + Pi [cytosol] + Ursodeoxycholic acid 3-sulfate [extracellular]. Ursodeoxycholic acid 3-sulfate ABC bile acid transporter, encoded by ABCC2 or ABCC3 or ABCG2 or ABCC4. PMID 19131563, 25210150. Closed in the default model.
- ATP [cytosol] + H2O [cytosol] + sulfochenodeoxycholate [cytosol] -> ADP [cytosol] + H+ [cytosol] + Pi [cytosol] + sulfochenodeoxycholate [extracellular]. Transport of Bile Acid, Sulfochenodeoxycholate, Active Transport, encoded by ABCC2 or ABCC3 or ABCG2 or ABCC4. PMID 19498215. Closed in the default model.
- 2 Na+ [extracellular] + sulfochenodeoxycholate [extracellular] -> 2 Na+ [cytosol] + sulfochenodeoxycholate [cytosol]. MAR05439, encoded by SLC10A1 or SLC10A2. PMID 11076396, 11819755, 17404808, 6384004. Closed in the default model.
- glutathionyl-leukotriene C4 [cytosol] + HCO3- [cytosol] + sulfochenodeoxycholate [extracellular] -> glutathionyl-leukotriene C4 [extracellular] + HCO3- [extracellular] + sulfochenodeoxycholate [cytosol]. MAR06092, encoded by SLCO1A2 and SLCO1B3. PMID 11076394, 11076396, 14579113. Closed in the default model.
- HCO3- [cytosol] + S-glutathionyl-2-4-dinitrobenzene [cytosol] + sulfochenodeoxycholate [extracellular] -> HCO3- [extracellular] + S-glutathionyl-2-4-dinitrobenzene [extracellular] + sulfochenodeoxycholate [cytosol]. MAR06093, encoded by SLCO1A2 and SLCO1B3. PMID 11076394, 11076396, 14579113. Closed in the default model.
- HCO3- [cytosol] + S-glutathionyl-ethacrynic acid [cytosol] + sulfochenodeoxycholate [extracellular] -> HCO3- [extracellular] + S-glutathionyl-ethacrynic acid [extracellular] + sulfochenodeoxycholate [cytosol]. MAR06094, encoded by SLCO1A2 and SLCO1B3. PMID 11076394, 11076396, 14579113. Closed in the default model.
- glutathionyl-leukotriene C4 [cytosol] + HCO3- [cytosol] + histamine [extracellular] -> glutathionyl-leukotriene C4 [extracellular] + HCO3- [extracellular] + histamine [cytosol]. MAR04433, encoded by SLCO1A2 and SLCO1B3. PMID 14579113. Closed in the default model.
- histamine [cytosol] -> histamine [extracellular]. MAR04999, encoded by SLC22A2 or SLC22A3 or SLC22A1. PMID 12883891. Closed in the default model.
- HCO3- [cytosol] + histamine [extracellular] + S-glutathionyl-2-4-dinitrobenzene [cytosol] -> HCO3- [extracellular] + histamine [cytosol] + S-glutathionyl-2-4-dinitrobenzene [extracellular]. MAR04434, encoded by SLCO1A2 and SLCO1B3. PMID 14579113. Closed in the default model.
- 2 ATP [cytosol] + 2 H2O [cytosol] + 3 histamine [cytosol] -> 2 ADP [cytosol] + 2 H+ [cytosol] + 3 histamine [extracellular] + 2 Pi [cytosol]. MAR07633, encoded by SLC18A1 or SLC18A2.
- HCO3- [cytosol] + histamine [extracellular] + S-glutathionyl-ethacrynic acid [cytosol] -> HCO3- [extracellular] + histamine [cytosol] + S-glutathionyl-ethacrynic acid [extracellular]. MAR04435, encoded by SLCO1A2 and SLCO1B3. PMID 14579113. Closed in the default model.
- ATP [cytosol] + H2O [cytosol] + histamine [cytosol] -> ADP [cytosol] + H+ [cytosol] + histamine [extracellular] + Pi [cytosol]. Histamine Secretion via Secretory Vesicle (ATP Driven) (EC 2.7.1.1), encoded by SLC18A1 or SLC18A2. PMID 12827358, 15383652. Closed in the default model.
- histamine + SAM -> H+ + SAH + N-methylhistamine in the extracellular. S-Adenosyl-L-Methionine:Histamine N-Tele-Methyltransferase, Extracellular, encoded by HNMT. PMID 12358773.
- 2 HCO3- [cytosol] + sulfate [extracellular] -> 2 HCO3- [extracellular] + sulfate [cytosol]. MAR04946, encoded by SLC26A3 or SLC26A8 or SLC26A1 or SLC26A7 or SLC26A2 or SLC26A9 or SLC26A11. PMID 12759755. Closed in the default model.
- chloride [extracellular] + 2 sulfate [cytosol] -> chloride [cytosol] + 2 sulfate [extracellular]. MAR06530, encoded by SLC26A6.
- 2 Na+ [extracellular] + sulfate [extracellular] -> 2 Na+ [cytosol] + sulfate [cytosol]. MAR07699, encoded by SLC13A1 or SLC13A4. Closed in the default model.
- succinate [cytosol] + sulfate [mitochondria] <-> succinate [mitochondria] + sulfate [cytosol]. MAR04863, encoded by SLC25A10. PMID 14598172, 10585886, 4424886, 4441366, 5099217, 8329439.
- succinate [cytosol] + sulfite [mitochondria] <-> succinate [mitochondria] + sulfite [cytosol]. MAR04864, encoded by SLC25A10. PMID 14598172, 10585886, 4424886, 4441366, 5099217, 8329439.
- Na+ [cytosol] + sulfite [cytosol] -> Na+ [extracellular] + sulfite [extracellular]. MAR03951, no gene assigned. Closed in the default model.
- methylmalonate [cytosol] + sulfite [extracellular] -> sulfite [cytosol] + methylmalonate [extracellular]. Transport of Methylmalonate, Antiport with Sulphite, no gene assigned. PMID 18213522. Closed in the default model.
- methylmalonate [cytosol] + thiosulfate [extracellular] <-> thiosulfate [cytosol] + methylmalonate [extracellular]. Transport of Methylmalonate, Antiport with Thio-Sulphate, no gene assigned. PMID 18213522.
- methylmalonate [cytosol] + Pi [extracellular] <-> Pi [cytosol] + methylmalonate [extracellular]. Transport of Methylmalonate, Antiport with Phsophate, no gene assigned. PMID 18213522.
- malate [cytosol] + thiosulfate [mitochondria] <-> malate [mitochondria] + thiosulfate [cytosol]. MAR06522, encoded by SLC25A10.
- malate [cytosol] + sulfate [mitochondria] <-> malate [mitochondria] + sulfate [cytosol]. MAR04867, encoded by SLC25A10. PMID 14598172, 10585886, 4424886, 4441366, 5099217, 8329439.
- malate [cytosol] + sulfite [mitochondria] <-> malate [mitochondria] + sulfite [cytosol]. MAR04868, encoded by SLC25A10. PMID 14598172, 10585886, 4424886, 4441366, 5099217, 8329439.
- 2 ferricytochrome C [mitochondria] + H2O [cytosol] + sulfite [cytosol] -> 2 ferrocytochrome C [mitochondria] + 2 H+ [cytosol] + sulfate [cytosol]. MAR04184 (EC 1.8.2.1), encoded by SUOX. PMID 17459792. Closed in the default model.
- malonate [cytosol] + sulfate [mitochondria] <-> malonate [mitochondria] + sulfate [cytosol]. MAR04871, encoded by SLC25A10. PMID 14598172, 10585886, 4424886, 4441366, 5099217, 8329439.
- malonate [cytosol] + sulfite [mitochondria] <-> malonate [mitochondria] + sulfite [cytosol]. MAR04872, encoded by SLC25A10. PMID 14598172, 10585886, 4424886, 4441366, 5099217, 8329439.
- sulfate [cytosol] <-> sulfate [lysosome]. MAR07770, no gene assigned.
- ATP [cytosol] + H2O [cytosol] + sulfate [cytosol] -> ADP [cytosol] + H+ [cytosol] + Pi [cytosol] + sulfate [extracellular]. Active Transport (EC 4.1.3.6), no gene assigned. PMID 15297262. Closed in the default model.
- 3 Na+ [extracellular] + sulfate [extracellular] -> 3 Na+ [cytosol] + sulfate [cytosol]. MAR07700, encoded by SLC13A1. Closed in the default model.
- sulfate [cytosol] + 5-hydroxyindoleacetate [extracellular] <-> 5-hydroxyindoleacetate [cytosol] + sulfate [extracellular]. Transport of 5-Hydroxyindoleacetate, encoded by SLC4A1.
- oxalate [cytosol] + 2 sulfate [extracellular] -> oxalate [extracellular] + 2 sulfate [cytosol]. MAR08736, encoded by SLC26A6.
- 2 HCO3- [cytosol] + oxalate [extracellular] -> 2 HCO3- [extracellular] + oxalate [cytosol]. MAR07902, encoded by SLC26A3 or SLC26A1 or SLC26A2. Closed in the default model.
- 2 chloride [extracellular] + oxalate [cytosol] -> 2 chloride [cytosol] + oxalate [extracellular]. MAR06531, encoded by SLC26A6.
- oxalate [cytosol] + Pi [mitochondria] -> oxalate [mitochondria] + Pi [cytosol]. MAR06331, encoded by SLC25A10. PMID 14598172, 10585886, 4424886, 4441366, 5099217, 8329439.
- sulfate [cytosol] + quinolinate [extracellular] <-> quinolinate [cytosol] + sulfate [extracellular]. Transport of Quinolinic Acid, encoded by SLC22A6.
- 2 H+ [extracellular] + sulfate [extracellular] -> 2 H+ [cytosol] + sulfate [cytosol]. MAR09590, encoded by SLC26A1 or SLC26A2. Closed in the default model.
- folate [extracellular] + sulfate [cytosol] -> folate [cytosol] + sulfate [extracellular]. Folate Transport by Oats, encoded by SLC22A7 or SLC22A8 or SLC22A11. Closed in the default model.
- methylmalonate [cytosol] + sulfate [extracellular] -> sulfate [cytosol] + methylmalonate [extracellular]. Transport of Methylmalonate, Antiport with Sulphate, no gene assigned. PMID 18213522. Closed in the default model.
- HCO3- [cytosol] + Na+ [cytosol] -> HCO3- [extracellular] + Na+ [extracellular]. MAR05432, encoded by SLC4A7.
- HCO3- [cytosol] + 2 Na+ [cytosol] -> HCO3- [extracellular] + 2 Na+ [extracellular]. MAR05448, encoded by SLC4A4 or SLC4A5. PMID 14722772. Closed in the default model.
- GSH [cytosol] + HCO3- [cytosol] + taurolithocholate [extracellular] -> GSH [extracellular] + HCO3- [extracellular] + taurolithocholate [cytosol]. MAR06061, encoded by SLCO1A2 and SLCO1B3. PMID 11076394, 11076396, 14579113. Closed in the default model.
- taurolithocholate [cytosol] -> taurolithocholate [peroxisome]. Transprot of Taurolithocholate, Peroxisomal, no gene assigned. Closed in the default model.
- GSH [cytosol] + HCO3- [cytosol] + tauroursodeoxycholate [extracellular] -> GSH [extracellular] + HCO3- [extracellular] + tauroursodeoxycholate [cytosol]. MAR06064, encoded by SLCO1A2 and SLCO1B3. PMID 11076394, 11076396, 14579113. Closed in the default model.
- glycoursodeoxycholate [extracellular] + GSH [cytosol] + HCO3- [cytosol] -> glycoursodeoxycholate [cytosol] + GSH [extracellular] + HCO3- [extracellular]. MAR06065, encoded by SLCO1A2 and SLCO1B3. PMID 11076394, 11076396, 14579113. Closed in the default model.
- GSH [cytosol] + HCO3- [cytosol] + sulfoglycolithocholate [extracellular] -> GSH [extracellular] + HCO3- [extracellular] + sulfoglycolithocholate [cytosol]. MAR06066, encoded by SLCO1A2 and SLCO1B3. PMID 11076394, 11076396, 14579113. Closed in the default model.
- GSH [cytosol] + HCO3- [cytosol] + sulfotaurolithocholate [extracellular] -> GSH [extracellular] + HCO3- [extracellular] + sulfotaurolithocholate [cytosol]. MAR06067, encoded by SLCO1A2 and SLCO1B3. PMID 11076394, 11076396, 14579113. Closed in the default model.
- ATP [cytosol] + H2O [cytosol] + sulfotaurolithocholate [cytosol] -> ADP [cytosol] + H+ [cytosol] + Pi [cytosol] + sulfotaurolithocholate [extracellular]. MAR06392, encoded by ABCC1. PMID 17404808. Closed in the default model.
- glutathionyl-leukotriene C4 [cytosol] + HCO3- [cytosol] + sulfotaurolithocholate [extracellular] -> glutathionyl-leukotriene C4 [extracellular] + HCO3- [extracellular] + sulfotaurolithocholate [cytosol]. MAR06089, encoded by SLCO1A2 and SLCO1B3. PMID 11076394, 11076396, 14579113. Closed in the default model.
- HCO3- [cytosol] + S-glutathionyl-ethacrynic acid [cytosol] + sulfotaurolithocholate [extracellular] -> HCO3- [extracellular] + S-glutathionyl-ethacrynic acid [extracellular] + sulfotaurolithocholate [cytosol]. MAR06091, encoded by SLCO1A2 and SLCO1B3. PMID 11076394, 11076396, 14579113. Closed in the default model.
- Na+ [extracellular] + sulfotaurolithocholate [extracellular] -> Na+ [cytosol] + sulfotaurolithocholate [cytosol]. MAR09621, encoded by SLC10A6. Closed in the default model.
- glutathionyl-leukotriene C4 [cytosol] + HCO3- [cytosol] + taurolithocholate [extracellular] -> glutathionyl-leukotriene C4 [extracellular] + HCO3- [extracellular] + taurolithocholate [cytosol]. MAR06071, encoded by SLCO1A2 and SLCO1B3. PMID 11076394, 11076396, 14579113. Closed in the default model.
- HCO3- [cytosol] + S-glutathionyl-2-4-dinitrobenzene [cytosol] + taurolithocholate [extracellular] -> HCO3- [extracellular] + S-glutathionyl-2-4-dinitrobenzene [extracellular] + taurolithocholate [cytosol]. MAR06072, encoded by SLCO1A2 and SLCO1B3. PMID 11076394, 11076396, 14579113. Closed in the default model.
- glutathionyl-leukotriene C4 [cytosol] + glycolithocholate [extracellular] + HCO3- [cytosol] -> glutathionyl-leukotriene C4 [extracellular] + glycolithocholate [cytosol] + HCO3- [extracellular]. MAR06074, encoded by SLCO1A2 and SLCO1B3. PMID 11076394, 11076396, 14579113. Closed in the default model.
- glycolithocholate [extracellular] + HCO3- [cytosol] + S-glutathionyl-2-4-dinitrobenzene [cytosol] -> glycolithocholate [cytosol] + HCO3- [extracellular] + S-glutathionyl-2-4-dinitrobenzene [extracellular]. MAR06075, encoded by SLCO1A2 and SLCO1B3. PMID 11076394, 11076396, 14579113. Closed in the default model.
- glycolithocholate [extracellular] + HCO3- [cytosol] + S-glutathionyl-ethacrynic acid [cytosol] -> glycolithocholate [cytosol] + HCO3- [extracellular] + S-glutathionyl-ethacrynic acid [extracellular]. MAR06076, encoded by SLCO1A2 and SLCO1B3. PMID 11076394, 11076396, 14579113. Closed in the default model.
- glutathionyl-leukotriene C4 [cytosol] + HCO3- [cytosol] + tauroursodeoxycholate [extracellular] -> glutathionyl-leukotriene C4 [extracellular] + HCO3- [extracellular] + tauroursodeoxycholate [cytosol]. MAR06080, encoded by SLCO1A2 and SLCO1B3. PMID 11076394, 11076396, 14579113. Closed in the default model.
- HCO3- [cytosol] + S-glutathionyl-2-4-dinitrobenzene [cytosol] + tauroursodeoxycholate [extracellular] -> HCO3- [extracellular] + S-glutathionyl-2-4-dinitrobenzene [extracellular] + tauroursodeoxycholate [cytosol]. MAR06081, encoded by SLCO1A2 and SLCO1B3. PMID 11076394, 11076396, 14579113. Closed in the default model.
- glutathionyl-leukotriene C4 [cytosol] + glycoursodeoxycholate [extracellular] + HCO3- [cytosol] -> glutathionyl-leukotriene C4 [extracellular] + glycoursodeoxycholate [cytosol] + HCO3- [extracellular]. MAR06083, encoded by SLCO1A2 and SLCO1B3. PMID 11076394, 11076396, 14579113. Closed in the default model.
- glycoursodeoxycholate [extracellular] + HCO3- [cytosol] + S-glutathionyl-2-4-dinitrobenzene [cytosol] -> glycoursodeoxycholate [cytosol] + HCO3- [extracellular] + S-glutathionyl-2-4-dinitrobenzene [extracellular]. MAR06084, encoded by SLCO1A2 and SLCO1B3. PMID 11076394, 11076396, 14579113. Closed in the default model.
- glutathionyl-leukotriene C4 [cytosol] + HCO3- [cytosol] + sulfoglycolithocholate [extracellular] -> glutathionyl-leukotriene C4 [extracellular] + HCO3- [extracellular] + sulfoglycolithocholate [cytosol]. MAR06086, encoded by SLCO1A2 and SLCO1B3. PMID 11076394, 11076396, 14579113. Closed in the default model.
- HCO3- [cytosol] + S-glutathionyl-2-4-dinitrobenzene [cytosol] + sulfoglycolithocholate [extracellular] -> HCO3- [extracellular] + S-glutathionyl-2-4-dinitrobenzene [extracellular] + sulfoglycolithocholate [cytosol]. MAR06087, encoded by SLCO1A2 and SLCO1B3. PMID 11076394, 11076396, 14579113. Closed in the default model.
- bilirubin [extracellular] + GSH [cytosol] + HCO3- [cytosol] -> bilirubin [cytosol] + GSH [extracellular] + HCO3- [extracellular]. MAR06095, encoded by SLCO1A2 and SLCO1B3. PMID 11076394, 11076396, 14579113. Closed in the default model.
- HCO3- [cytosol] + thyroxine [extracellular] -> HCO3- [extracellular] + thyroxine [cytosol]. MAR06096, encoded by SLCO1A2 or SLCO4A1 or SLCO1B1 or SLCO1C1. Closed in the default model.
- thyroxine [cytosol] <-> thyroxine [extracellular]. MAR06055, encoded by SLCO4A1 or SLCO1B1 or SLCO1C1 or SLC16A2 or SLCO3A1. PMID 12883891, 12856180, 11023036, 1554704, 18021224, 4553030, 793184, 8725559, 8781017, 12739169.
- GSH [cytosol] + HCO3- [cytosol] + thyroxine [extracellular] -> GSH [extracellular] + HCO3- [extracellular] + thyroxine [cytosol]. MAR06097, encoded by SLCO1A2 and SLCO1B3. PMID 11076394, 11076396, 14579113. Closed in the default model.
- glutathionyl-leukotriene C4 [cytosol] + HCO3- [cytosol] + thyroxine [extracellular] -> glutathionyl-leukotriene C4 [extracellular] + HCO3- [extracellular] + thyroxine [cytosol]. MAR06111, encoded by SLCO1A2 and SLCO1B3. PMID 14579113, 11076396. Closed in the default model.